One subsystem of Path2Models BMID000000142768, a genome-scale metabolic model of Chlamydia trachomatis L1/1322/p2: 1 reaction and 1 gene.
The model assigns no subsystems; reactions are grouped by the KEGG pathway of their KEGG reaction, so a group may be only a fragment of its pathway. Arrows are two-way because the pipeline did not curate directions.

- H(+) + L-argininium(1+) <=> CO(2) + agmatinium(2+) in the intracellular. L-arginine carboxy-lyase (agmatine-forming) (EC 4.1.1.19), encoded by MetaCyc_GJU4_394_MONOMER. KEGG R00566.

Subsystem: Arginine and proline metabolism